# Cationic antimicrobial peptide (CAMP) resistance - Neisseria meningitidis M01-240149 (serogroup B)
KEGG pathway nmm01503
Organism: Neisseria meningitidis M01-240149 (serogroup B) (Prokaryotes > Bacteria > Betaproteobacteria > Neisseria)
Derived from the reference map by orthology, which does not show that the pathway is active here.
Class: Human Diseases > Drug resistance: antimicrobial

[Interactions and regulation (reference wiring, genes placed by orthology)]
  NMBM01240149_0471 [acrA] binds NMBM01240149_0472 [acrB].
  The complex of NMBM01240149_0471 [acrA] + NMBM01240149_0472 [acrB] binds NMBM01240149_0451 [tolC].
  lpxA activates KDO2-lipid A.

[Genes]
  NMBM01240149_0550: putative sulfatase [K03760; EC 2.7.8.43]
  NMBM01240149_0207: putative membrane protein [K19239]
  NMBM01240149_1101: N-acetylmuramoyl-L-alanine amidase [K01448; EC 3.5.1.28]
  NMBM01240149_1032: flavodoxin domain protein [K01448; EC 3.5.1.28]
  NMBM01240149_1633: N-acetylmuramoyl-L-alanine amidase [K01448; EC 3.5.1.28]
  NMBM01240149_1571: protease Do [K04771; EC 3.4.21.107]
  NMBM01240149_1683: DSBA thioredoxin domain protein [K03673; EC 1.8.4.15]
  NMBM01240149_1791: DSBA thioredoxin domain protein [K03673; EC 1.8.4.15]
  NMBM01240149_1808: putative thiol:disulfide interchange protein DsbA [K03673; EC 1.8.4.15]
  NMBM01240149_0886: peptidylprolyl isomerase A [K03767; EC 5.2.1.8]
  NMBM01240149_0471: membrane fusion protein MtrC [K03585]
  NMBM01240149_0472: multiple transferable resistance system protein MtrD [K18138]
  NMBM01240149_0451: putative type I secretion outer membrane protein, TolC family [K12340]
  lpxA (NMBM01240149_1907): acyl-(acyl-carrier-protein)-UDP-N-acetylglucosamine O-acyltransferase [K00677; EC 2.3.1.129]
